AGORA2 Bacillus mycoides BtB2 4: Citric acid cycle
Organism: Bacillus mycoides BtB2 4
23 reactions and 24 genes.

1. aconitase (half-reaction A, Citrate hydro-lyase), EC 4.2.1.3
   Citrate <=> cis-Aconitate + H2O  (cytosol)
   Genes: Bacillus_mycoides_BtB2_4__.RAST.CDS.3454 and Bacillus_mycoides_BtB2_4__.RAST.CDS.3454
   MetaNetX MNXR443

2. aconitase (half-reaction B, Isocitrate hydro-lyase), EC 4.2.1.3
   cis-Aconitate + H2O <=> Isocitrate  (cytosol)
   Genes: Bacillus_mycoides_BtB2_4__.RAST.CDS.3454 and Bacillus_mycoides_BtB2_4__.RAST.CDS.3454
   MetaNetX MNXR30609

3. Isocitrate Dehydrogenase (NADP), EC 1.1.1.42
   Isocitrate + NADP+ => 2-Oxoglutarate + CO2 + NADPH  (cytosol)
   Genes: 1053197.3.4474_7.peg

4. 2-oxoglutarate synthase (rev), EC 1.2.7.3
   CO2 + Reduced ferredoxin + Succinyl-CoA <=> 2-Oxoglutarate + CoA + Oxidized ferredoxin + H+  (cytosol)
   Genes: 1053197.3.3603_15.peg or 1053197.3.3604_14.peg
   MetaNetX MNXR84838

5. 2-oxoglutarate dehydrogenase, EC 1.2.4.2
   2-Oxoglutarate + H+ + Thiamine diphosphate => 3-Carboxy-1-hydroxypropyl-ThPP + CO2  (cytosol)
   Genes: 1053197.3.1099_12.peg or 1053197.3.1100_11.peg
   MetaNetX MNXR70375

6. 3-Carboxy-1-hydroxypropyl-ThPP:lipoamide, EC 1.2.4.2
   3-Carboxy-1-hydroxypropyl-ThPP + lipoamide <=> S-Succinyldihydrolipoamide + Thiamine diphosphate  (cytosol)
   Genes: 1053197.3.1099_12.peg or 1053197.3.1100_11.peg
   MetaNetX MNXR79613

7. Isocitrate lyase, EC 4.1.3.1
   Isocitrate => glyoxylate + Succinate  (cytosol)
   Genes: 1053197.3.968_41.peg
   MetaNetX MNXR31733

8. succinate dehydrogenase
   FAD + Succinate => FADH2 + Fumarate  (cytosol)
   Genes: Bacillus_mycoides_BtB2_4__.RAST.CDS.4446 and Bacillus_mycoides_BtB2_4__.RAST.CDS.4445 and Bacillus_mycoides_BtB2_4__.RAST.CDS.4447

9. fumarate reductase, EC 1.3.99.1
   Fumarate + Ubiquinol-8 => Ubiquinone-8 + Succinate  (cytosol)

10. succinate dehydrogenase (irreversible), EC 1.3.5.2
   Ubiquinone-8 + Succinate => Fumarate + Ubiquinol-8  (cytosol)
   Genes: 1053197.3.4394_28.peg or 1053197.3.4395_27.peg or 1053197.3.4396_32.peg
   MetaNetX MNXR69008

11. Fumarase, EC 4.2.1.2
   Fumarate + H2O <=> L-malate  (cytosol)
   Genes: 1053197.3.1596_36.peg or 1053197.3.339_34.peg
   Rhea 12463; KEGG R01082; MetaNetX MNXR99705

12. (S)-Malate:FAD oxidoreductase, irreversible
   FAD + L-malate => FADH2 + Oxaloacetate  (cytosol)
   Genes: Bacillus_mycoides_BtB2_4__.RAST.CDS.2819

13. Malate Dehydrogenase, EC 1.1.1.299, 1.1.1.37
   L-malate + NAD+ <=> H+ + NADH + Oxaloacetate  (cytosol)
   Genes: 1053197.3.4473_38.peg
   Rhea 21435; KEGG R00342; MetaNetX MNXR101439

14. Oxaloacetate synthase, reversible, EC 2.3.3.1, 2.3.3.3, 4.1.3.7
   Citrate + CoA + H+ <=> Acetyl-CoA + H2O + Oxaloacetate  (cytosol)
   Genes: 1053197.3.4475.peg
   MetaNetX MNXR1298

15. phosphoenolpyruvate carboxykinase, EC 4.1.1.49
   ATP + Oxaloacetate => ADP + CO2 + Phosphoenolpyruvate  (cytosol)
   Genes: Bacillus_mycoides_BtB2_4__.RAST.CDS.4707

16. Malate dehydrogenase (ubiquinone 8 as acceptor), EC 1.1.5.4
   L-malate + Ubiquinone-8 => Oxaloacetate + Ubiquinol-8  (cytosol)
   Genes: 1053197.3.2785_40.peg
   MetaNetX MNXR69427

17. Malate dehydrogenase (menaquinone 8 as acceptor), EC 1.1.5.4
   L-malate + Menaquinone 8 => Menaquinol 8 + Oxaloacetate  (cytosol)
   Genes: 1053197.3.2785_40.peg
   MetaNetX MNXR26688

18. malic enzyme (NAD), EC 1.1.1.38
   L-malate + NAD+ => CO2 + NADH + Pyruvate  (cytosol)
   Genes: Bacillus_mycoides_BtB2_4__.RAST.CDS.5525 or Bacillus_mycoides_BtB2_4__.RAST.CDS.1651
   MetaNetX MNXR3470

19. succinate dehydrogenase (irreversible) (menaquinone8)
   Menaquinone 8 + Succinate => Fumarate + Menaquinol 8  (cytosol)
   Genes: 1053197.3.4394_28.peg or 1053197.3.4395_27.peg or 1053197.3.4396_32.peg

20. succinyl-CoA synthetase (ADP-forming), EC 6.2.1.5
   ATP + CoA + Succinate <=> ADP + phosphate + Succinyl-CoA  (cytosol)
   Genes: 1053197.3.3719_20.peg or 1053197.3.3720_21.peg
   MetaNetX MNXR4958

21. succinyl-CoA:enzyme N6-(dihydrolipoyl)lysine S-succinyltransferase, irreversible
   dihydrolipoamide + Succinyl-CoA => S-Succinyldihydrolipoamide + CoA  (cytosol)
   Genes: 1053197.3.1099_12.peg or 1053197.3.1100_11.peg

22. Citrate Lyase, EC 4.1.3.6
   Citrate => Acetate + Oxaloacetate  (cytosol)
   Rhea 10763; KEGG R00362; MetaNetX MNXR96731

23. succinate dehyrdogenase, EC 1.3.99.1
   FADH2 + Ubiquinone-8 <=> FAD + Ubiquinol-8  (cytosol)
   Genes: (Bacillus_mycoides_BtB2_4__.RAST.CDS.4446 and Bacillus_mycoides_BtB2_4__.RAST.CDS.4445) or Bacillus_mycoides_BtB2_4__.RAST.CDS.4447
   MetaNetX MNXR84240